EMBL GEMs Streptococcus agalactiae 2603V R: Valine, leucine and isoleucine degradation
Organism: Streptococcus agalactiae 2603V R
3 reactions.
The model file names no subsystems; reactions are grouped by the subsystem or pathway that their identifiers have in BiGG, VMH, KEGG or MetaCyc, so a group may be only a fragment of its pathway.

1. 2 Methylprop 2 enoyl CoA  2 Methylbut 2 enoyl CoA (ECOAH9ir), EC 4.2.1.17
   H2O + Trans-2-Methylbut-2-enoyl-CoA <-> (S)-3-Hydroxy-2-methylbutyryl-CoA  (cytosol)

2. 3 hydroxyacyl CoA dehydrogenase  2 Methylacetoacetyl CoA (HACD9), EC 1.1.1.35
   NAD+ + (S)-3-Hydroxy-2-methylbutyryl-CoA <-> H+ + NADH + 2-Methyl-3-acetoacetyl-CoA  (cytosol)

3. 2-Methylacetyl-CoA thiolase (MACCOAT), EC 2.3.1.9
   CoA + 2-Methyl-3-acetoacetyl-CoA -> Acetyl-CoA + Propanoyl-CoA  (cytosol)